Path2Models BMID000000140605: Chloroalkane and chloroalkene degradation
Organism: Legionella pneumophila (strain Paris)
6 reactions and 3 genes.
The model assigns no subsystems; reactions are grouped by the KEGG pathway of their KEGG reaction, so a group may be only a fragment of its pathway. Arrows are two-way because the pipeline did not curate directions.

1. R05351 (MNXR16035_i), EC 1.1.1.-
   H(+) + NADH(2-) + acetyl-CoA(4-) <-> CoA + oxirane + NAD(+)  (intracellular)
   Genes: lpp2204

2. trans-3-Chloro-2-propene-1-ol:NAD+ oxidoreductase (MNXR15972_i), EC 1.1.1.1
   H(+) + NADH(2-) + trans-3-Chloroallyl aldehyde <-> 3-chloroprop-2-en-1-ol + NAD(+)  (intracellular)
   Genes: lpp2558

3. cis-3-chloro-2-propene-1-ol:NAD+ oxidoreductase (MNXR15973_i), EC 1.1.1.1
   H(+) + NADH(2-) + cis-3-Chloroallyl aldehyde <-> cis-3-chloroprop-2-en-1-ol + NAD(+)  (intracellular)
   Genes: lpp2558

4. Chloroacetaldehyde:NAD+ oxidoreductase (MNXR16009_i), EC 1.2.1.-, 1.2.1.3
   2 H(+) + NADH(2-) + chloroacetate <-> chloroacetaldehyde + H2O + NAD(+)  (intracellular)
   Genes: lpp1305

5. R05237 (MNXR15975_i), EC 1.2.1.3
   H2O + trans-3-Chloroallyl aldehyde <-> 2 H(+) + 3-chloroacrylate  (intracellular)
   Genes: lpp1305

6. R05238 (MNXR59811_i), EC 1.2.1.3
   H2O + cis-3-Chloroallyl aldehyde <-> 2 H(+) + cis-3-Chloroacrylic acid  (intracellular)
   Genes: lpp1305